D-Alanine metabolism in Treponema pallidum subsp. pallidum (strain SS14)
Subsystem of Path2Models BMID000000141311, a genome-scale metabolic model of Treponema pallidum subsp. pallidum (strain SS14). It holds 2 reactions and 2 genes.
The model assigns no subsystems; reactions are grouped by the KEGG pathway of their KEGG reaction, so a group may be only a fragment of its pathway. Arrows are two-way because the pipeline did not curate directions.

- H(+) + D-alanyl-D-alanine + ADP + phosphate <=> 2 D-alanine zwitterion + ATP in the intracellular. D-alanine:D-alanine ligase (ADP-forming) (EC 6.3.2.4), encoded by TPASS_0670.
- D-alanine zwitterion <=> L-alanine zwitterion in the intracellular. alanine racemase (EC 5.1.1.1), encoded by TPASS_0681.

Genes: TPASS_0670, TPASS_0681